One subsystem of R_gnavus (DriesClose/Validation-PaRMMoSaHN), a genome-scale metabolic model of an organism or community that the file does not name: 24 reactions and 14 genes.

reaction | equation | compartment | EC | gene rule | PMID
sucrose glucohydrolase | H2O + Sucrose → D-Glucose + D-Fructose | cytosol | 3.2.1.26, 3.2.1.48 | BPNJPA_01005 or BPNJPA_02925 or BPNJPA_03020 or BPNJPA_04105 or BPNJPA_04510 or BPNJPA_11540 or BPNJPA_13030 | -
ATP:D-glucose 6-phosphotransferase | D-Glucose + ATP → H+ + ADP + D-glucose-6-phosphate | cytosol | 2.7.1.1, 2.7.1.2 | BPNJPA_02350 or BPNJPA_04840 | -
alpha-D-Glucose 1-phosphate 1,6-phosphomutase | Glucose-1-phosphate ⇌ D-glucose-6-phosphate | cytosol | 5.4.2.2, 2.7.5.1 | BPNJPA_02975 | -
Amylomaltase (maltotriose) | Maltose + Amylotriose ⇌ D-Glucose + Maltotetraose | cytosol | 2.4.1.25, 2.4.1.3 | BPNJPA_01010 | -
Amylomaltase (maltotetraose) | Maltose + Maltotetraose ⇌ D-Glucose + Maltopentaose | cytosol | 2.4.1.25, 2.4.1.3 | BPNJPA_01010 | -
Amylomaltase (maltopentaose) | Maltose + Maltopentaose ⇌ D-Glucose + Maltohexaose | cytosol | 2.4.1.25, 2.4.1.3 | BPNJPA_01010 | -
Amylomaltase (maltohexaose) | Maltose + Maltohexaose ⇌ D-Glucose + Maltoheptaose | cytosol | 2.4.1.25, 2.4.1.3 | BPNJPA_01010 | -
D-Ribose 1,5-phosphomutase | Ribose 1-phosphate ⇌ ribose-5-phosphate | cytosol | 5.4.2.7, 2.7.5.6 | BPNJPA_00425 or BPNJPA_02975 | -
alpha-D-Hexose 1-phosphate 1,6-phosphomutase | alpha-D-Hexose 1-phosphate ⇌ alpha-D-Hexose 6-phosphate | cytosol | 5.4.2.2, 2.7.5.1 | BPNJPA_02975 | -
Maltodextrin glucosidase (maltotriose) | H2O + Amylotriose → Maltose + D-Glucose | cytosol | 3.2.1.20 | BPNJPA_01005 or BPNJPA_02925 or BPNJPA_04510 | -
maltose glucohydrolase | H2O + Maltose → 2 D-Glucose | cytosol | 3.2.1.20 | BPNJPA_01005 or BPNJPA_02925 or BPNJPA_04510 | -
1,4-alpha-D-Glucan:orthophosphate alpha-D-glucosyltransferase | Phosphate + Starch → Glucose-1-phosphate + Amylose | cytosol | 2.4.1.1 | BPNJPA_01015 or BPNJPA_03640 | -
glycogen phosphorylase | Phosphate + branching glycogen ⇌ Glucose-1-phosphate + glycogen(n-1)branch | cytosol | 2.4.1.1 | BPNJPA_01015 or BPNJPA_03640 | -
alpha-D-glucose 1,6-phosphomutase | Glucose-1-phosphate ⇌ beta-D-Glucose 6-phosphate | cytosol | 5.4.2.2, 2.7.5.1 | BPNJPA_02975 | -
Maltodextrin glucosidase (dextrin) | 5 H2O + Dextrin → 6 D-Glucose | cytosol | 3.2.1.20 | BPNJPA_01005 or BPNJPA_02925 or BPNJPA_04510 | -
maltose glucohydrolase | H2O + alpha-Maltose → 2 ALPHA-D-GLUCOSE | cytosol | 3.2.1.20 | BPNJPA_01005 or BPNJPA_02925 or BPNJPA_04510 | -
ATP:alpha-D-glucose 6-phosphotransferase | ATP + ALPHA-D-GLUCOSE → H+ + ADP + 6-O-phosphonato-alpha-D-glucopyranose | cytosol | 2.7.1.1, 2.7.1.2 | BPNJPA_02350 or BPNJPA_04840 | -
maltose glucohydrolase | H2O + beta-Maltose → 2 ALPHA-D-GLUCOSE | cytosol | 3.2.1.20 | BPNJPA_01005 or BPNJPA_02925 or BPNJPA_04510 | -
sucrose glucohydrolase | H2O + Sucrose → beta-D-Glucose + D-Fructose | cytosol | 3.2.1.20 | BPNJPA_01005 or BPNJPA_02925 or BPNJPA_04510 | -
ATP:beta-D-glucose 6-phosphotransferase | beta-D-Glucose + ATP → H+ + ADP + beta-D-Glucose 6-phosphate | cytosol | 2.7.1.1, 2.7.1.2 | BPNJPA_02350 or BPNJPA_04840 | -
sucrose glucohydrolase | H2O + Sucrose → D-Fructose + ALPHA-D-GLUCOSE | cytosol | 3.2.1.20 | BPNJPA_01005 or BPNJPA_02925 or BPNJPA_04510 | -
D-Ribose 1,5-phosphomutase | Ribose 1-phosphate ⇌ alpha-D-Ribose 5-phosphate | cytosol | 5.4.2.7, 2.7.5.6 | BPNJPA_00425 or BPNJPA_02975 | -
R06185 | Phosphate + Dextrin → Glucose-1-phosphate + Amylose | cytosol | 2.4.1.1 | BPNJPA_01015 or BPNJPA_03640 | -
maltodextrin glucosidase | 3 H2O + Maltodextrin → 4 D-Glucose | cytosol | 3.2.1.20 | BPNJPA_01005 or BPNJPA_02925 or BPNJPA_04510 | -

Genes: BPNJPA_01005, BPNJPA_02925, BPNJPA_04510, BPNJPA_02350, BPNJPA_04840, BPNJPA_03020, BPNJPA_04105, BPNJPA_11540, BPNJPA_13030, BPNJPA_02975, BPNJPA_00425, BPNJPA_01015, BPNJPA_03640, BPNJPA_01010

Subsystem: glycogen degradation I